Tyrosine metabolism in an organism or community that the file does not name
Subsystem of gapfilled_cpd00220_c0 (C-CoMP-STC/GEM-mit1002), a genome-scale metabolic model of an organism or community that the file does not name. It holds 4 reactions and 2 genes.
The model file names no subsystems; reactions are grouped by the subsystem or pathway that their identifiers have in BiGG, VMH, KEGG or MetaCyc, so a group may be only a fragment of its pathway.

1. Homogentisate:oxygen 1,2-oxidoreductase (decyclizing) (rxn01825_c0), EC 1.13.11.5
   O2 + Homogentisate => H+ + 4-Maleylacetoacetate  (cytosol)
   Genes: 1491

2. 4-Maleylacetoacetate cis-trans-isomerase (rxn02276_c0), EC 5.2.1.2
   4-Maleylacetoacetate <=> Fumarylacetoacetate  (cytosol)

3. 4-fumarylacetoacetate fumarylhydrolase (rxn00993_c0), EC 3.7.1.2
   H+ + Fumarate + Acetoacetate <=> H2O + Fumarylacetoacetate  (cytosol)
   Genes: 1117

4. 4-hydroxyphenylpyruvate carboxy-lyase (rxn02396_c0), EC 4.1.1.80
   H+ + p-hydroxyphenylpyruvate => CO2 + 4-Hydroxyphenylacetaldehyde  (cytosol)

Genes: 1491, 1117